BC02_66 (blhansen/GEM_method_review): ANDROGEN AND ESTROGEN SYNTHESIS AND METABOLISM
Organism: an organism or community that the file does not name
12 reactions and 5 genes.
The model file names no subsystems; reactions are grouped by the subsystem or pathway that their identifiers have in BiGG, VMH, KEGG or MetaCyc, so a group may be only a fragment of its pathway.

reaction | equation | compartment | EC | gene rule | PMID
RE1635M: RE1635 | 17beta-estradiol-2,3-quinone + glutathionate(1-) <=> 2-hydroxy-17beta-estradiol-4-S-glutathione | mitochondrion | - | HGNC:16906 or HGNC:4643 or HGNC:7061 | -
RE1635R: RE1635 | 17beta-estradiol-2,3-quinone + glutathionate(1-) <=> 2-hydroxy-17beta-estradiol-4-S-glutathione | endoplasmic reticulum | - | HGNC:7061 or HGNC:7063 or HGNC:7064 | -
RE1815M: RE1815 | estrone-2,3-quinone + glutathionate(1-) <=> 2-hydroxyestrone-1-S-glutathione | mitochondrion | - | HGNC:16906 or HGNC:4643 or HGNC:7061 | -
RE1815R: RE1815 | estrone-2,3-quinone + glutathionate(1-) <=> 2-hydroxyestrone-1-S-glutathione | endoplasmic reticulum | - | HGNC:7061 or HGNC:7063 or HGNC:7064 | -
RE1816M: RE1816 | 17beta-estradiol-3,4-quinone + glutathionate(1-) <=> 4-hydroxy-17beta-estradiol-2-S-glutathione | mitochondrion | - | HGNC:16906 or HGNC:4643 or HGNC:7061 | -
RE1816R: RE1816 | 17beta-estradiol-3,4-quinone + glutathionate(1-) <=> 4-hydroxy-17beta-estradiol-2-S-glutathione | endoplasmic reticulum | - | HGNC:7061 or HGNC:7063 or HGNC:7064 | -
RE1817M: RE1817 | estrone-3,4-quinone + glutathionate(1-) <=> 4-hydroxyestrone-2-S-glutathione | mitochondrion | - | HGNC:16906 or HGNC:4643 or HGNC:7061 | -
RE1817R: RE1817 | estrone-3,4-quinone + glutathionate(1-) <=> 4-hydroxyestrone-2-S-glutathione | endoplasmic reticulum | - | HGNC:7061 or HGNC:7063 or HGNC:7064 | -
RE2318M: RE2318 | 17beta-estradiol-2,3-quinone + glutathionate(1-) <=> 2-hydroxy-17beta-estradiol-1-S-glutathione | mitochondrion | - | HGNC:16906 or HGNC:4643 or HGNC:7061 | -
RE2318R: RE2318 | 17beta-estradiol-2,3-quinone + glutathionate(1-) <=> 2-hydroxy-17beta-estradiol-1-S-glutathione | endoplasmic reticulum | - | HGNC:7061 or HGNC:7063 or HGNC:7064 | -
RE2319M: RE2319 | estrone-2,3-quinone + glutathionate(1-) <=> 2-hydroxyestrone-4-S-glutathione | mitochondrion | - | HGNC:16906 or HGNC:4643 or HGNC:7061 | -
RE2319R: RE2319 | estrone-2,3-quinone + glutathionate(1-) <=> 2-hydroxyestrone-4-S-glutathione | endoplasmic reticulum | - | HGNC:7061 or HGNC:7063 or HGNC:7064 | -